output_orthofinder_from_UTI89 (PaulineGHG/aucomana): sucrose biosynthesis II
Organism: an organism or community that the file does not name
5 reactions and 11 genes.

1. putative UTP--glucose-1-phosphate uridylyltransferase (GLUC1PURIDYLTRANS-RXN)
   α-D-glucopyranose 1-phosphate + H+ + UTP <=> UDP-α-D-glucose + diphosphate  (cytosol)
   Genes: (LF82_0793) or (LF82_0800)

2. putative NAGC-like transcriptional regulator (GLUCOKIN-RXN)
   D-glucopyranose + ATP => D-glucopyranose 6-phosphate + ADP + H+  (cytosol)
   Genes: (LF82_1444) or (LF82_0480) or (LF82_0842) or (LF82_1449) or (LF82_1441) or (LF82_0477)

3. glucose-6-phosphate isomerase (PGLUCISOM-RXN)
   D-glucopyranose 6-phosphate <=> β-D-fructofuranose 6-phosphate  (cytosol)
   Genes: LF82_1629

4. phosphoglucomutase (PHOSPHOGLUCMUT-RXN)
   α-D-glucopyranose 1-phosphate <=> D-glucopyranose 6-phosphate  (cytosol)
   Genes: LF82_1632

5. 4-alpha-glucanotransferase (RXN-14354)
   a plant soluble heteroglycan + D-glucopyranose <=> a plant soluble heteroglycan + maltose  (cytosol)
   Genes: LF82_1264

Genes: LF82_0793, LF82_0800, LF82_1444, LF82_0480, LF82_0842, LF82_1449, LF82_1441, LF82_0477, LF82_1629, LF82_1632, LF82_1264